Styrene degradation - Mycobacterium tuberculosis Beijing/NITR203
KEGG pathway mtj00643
Organism: Mycobacterium tuberculosis Beijing/NITR203 (Prokaryotes > Bacteria > Actinomycetota > Mycobacterium)
Projected from a reference pathway through KEGG orthologs, so not all of it need apply to this organism.
Class: Metabolism > Xenobiotics biodegradation and metabolism

Reactions
Acrylamide => Acrylic acid. Acrylic acid + Ammonia <=> Acrylamide + H2O (R05551, EC 3.5.1.4). Catalysed by amidase: J112_15465, J112_06800, J112_18165, J112_12680, J112_17020.
2-Phenylacetamide => Phenylacetic acid. 2-Phenylacetamide + H2O <=> Phenylacetic acid + Ammonia (R02540, EC 3.5.1.4). Catalysed by amidase: J112_15465, J112_06800, J112_18165, J112_12680, J112_17020.
